One subsystem of KBase model GCF_000021745.1, a genome-scale metabolic model of Methylocella silvestris BL2: 12 reactions and 30 genes.
The model file names no subsystems; reactions are grouped by the subsystem or pathway that their identifiers have in BiGG, VMH, KEGG or MetaCyc, so a group may be only a fragment of its pathway.

1. hydrogenase (ubiquinone-8: 2 protons), EC 1.18.99.1
   2 H+ [cytosol] + H2 [cytosol] + Ubiquinone-8 [cytosol] -> 2 H+ [extracellular space] + Ubiquinol-8 [cytosol]
   Genes: (MSIL_RS19115 and MSIL_RS19110) or (MSIL_RS13460 and MSIL_RS11170)

2. succinate dehyrdogenase
   FADH2 + Ubiquinone-8 -> FAD + H+ + Ubiquinol-8  (cytosol)
   Genes: (MSIL_RS08790 and MSIL_RS08785 and MSIL_RS18095 and MSIL_RS18090) or MSIL_RS18105 or MSIL_RS18100

3. quinone reductase, EC 1.6.5.2, 1.6.5.3
   NADH + H+ + 2-Demethylmenaquinone 8 -> NAD + 2-Demethylmenaquinol 8  (cytosol)
   Genes: MSIL_RS13325

4. NAD(P) transhydrogenase, EC 1.6.1.1
   NADH [cytosol] + NADP [cytosol] + 2 H+ [extracellular space] <-> NAD [cytosol] + NADPH [cytosol] + 2 H+ [cytosol]
   Genes: (MSIL_RS16565 and MSIL_RS16560) or MSIL_RS16805

5. formate dehydrogenase (quinone-8: 2 protons), EC 1.2.2.1
   Formate [cytosol] + 3 H+ [cytosol] + Ubiquinone-8 [cytosol] -> CO2 [cytosol] + 2 H+ [extracellular space] + Ubiquinol-8 [cytosol]
   Genes: MSIL_RS16935 and MSIL_RS16930 and MSIL_RS16925 and MSIL_RS16920

6. Nitrate reductase (Ubiquinol-8), EC 1.7.99.4
   2 H+ [cytosol] + Nitrate [cytosol] + Ubiquinol-8 [cytosol] -> H2O [cytosol] + 2 H+ [extracellular space] + Nitrite [cytosol] + Ubiquinone-8 [cytosol]
   Genes: (MSIL_RS19155 and MSIL_RS09100) or (MSIL_RS07695 and MSIL_RS07705 and MSIL_RS07700 and MSIL_RS07710)

7. Nitrate reductase (Menaquinol-8)
   2 H+ [cytosol] + Nitrate [cytosol] + Menaquinol 8 [cytosol] <-> H2O [cytosol] + 2 H+ [extracellular space] + Nitrite [cytosol] + Menaquinone 8 [cytosol]
   Genes: MSIL_RS19165 or (MSIL_RS19155 and MSIL_RS09100) or (MSIL_RS07695 and MSIL_RS07705 and MSIL_RS07700 and MSIL_RS07710)

8. NADH dehydrogenase (menaquinone-8 & 0 protons), EC 1.6.5.3
   NADH + H+ + Menaquinone 8 -> NAD + Menaquinol 8  (cytosol)
   Genes: MSIL_RS13325

9. cytochrome oxidase bd (menaquinol-8: 2 protons)
   0.5 O2 [cytosol] + 2 H+ [cytosol] + Menaquinol 8 [cytosol] -> H2O [cytosol] + 2 H+ [extracellular space] + Menaquinone 8 [cytosol]
   Genes: MSIL_RS19300 or (MSIL_RS13460 and MSIL_RS11170) or MSIL_RS19305 or (MSIL_RS13455 and MSIL_RS11175) or MSIL_RS18105

10. glycerol-3-phosphate dehydrogenase (menaquinone-8), EC 1.1.99.5
   Glycerol-3-phosphate + Menaquinone 8 -> Glycerone-phosphate + Menaquinol 8  (cytosol)
   Genes: MSIL_RS17145

11. Hydrogenase (menaquinone8: 2 protons), EC 1.18.99.1
   2 H+ [cytosol] + H2 [cytosol] + Menaquinone 8 [cytosol] -> 2 H+ [extracellular space] + Menaquinol 8 [cytosol]
   Genes: MSIL_RS19115 and MSIL_RS19110

12. Hydrogenase (Demethylmenaquinone-8: 2 protons), EC 1.18.99.1
   2 H+ [cytosol] + H2 [cytosol] + 2-Demethylmenaquinone 8 [cytosol] -> 2 H+ [extracellular space] + 2-Demethylmenaquinol 8 [cytosol]
   Genes: MSIL_RS19115 and MSIL_RS19110

Subsystem: Oxidative Phosphorylation